Organism: Mus musculus
Category: Metabolic

Summary:
A triglyceride (TG, triacylglycerol, TAG, or triacylglyceride) is an ester derived from glycerol and three fatty acids. Triglycerides are the main constituents of body fat in humans and other animals, as well as vegetable fat. They are also present in the blood to enable the bidirectional transference of adipose fat and blood glucose from the liver, and are a major component of human skin oils (Wikipedia). De novo biosynthesis of triglycerides is also known as the phosphatidic acid pathway, and it is mainly associated with the liver and adipose tissue. All membrane-localized enzymes are coloured dark green in the image. First, dihydroxyacetone phosphate (or glycerone phosphate) from glycolysis is used by the cytosolic enzyme glycerol-3-phosphate dehydrogenase [NAD(+)] to synthesize sn-glycerol 3-phosphate. Second, the mitochondrial outer membrane enzyme glycerol-3-phosphate acyltransferase esterifies an acyl-group to the sn-1 position of sn-glycerol 3-phosphate to form 1-acyl-sn-glycerol 3-phosphate (lysophosphatidic acid or LPA). The next three steps are localized to the endoplasmic reticulum membrane. The enzyme 1-acyl-sn-glycerol-3-phosphate acyltransferase converts LPA into phosphatidic acid (1,2-diacyl-sn-glycerol 3-phosphate) by esterifying an acyl-group to the sn-2 position of the glycerol backbone. Next, magnesium-dependent phosphatidate phosphatase catalyzes the conversion of phosphatidic acid into diacylglycerol. Last, the enzyme diacylglycerol O-acyltransferase synthesizes triacylglycerol from diacylglycerol and a fatty acyl-CoA.

Steps:
1. NADH + Dihydroxyacetone phosphate + Hydrogen Ion => NAD + Glycerol 3-phosphate; enzyme: Glycerol-3-phosphate dehydrogenase [NAD(+)], cytoplasmic (Gpd1)
2. Docosanoyl-CoA + Glycerol 3-phosphate => Coenzyme A + LPA(22:0/0:0); enzyme: Glycerol-3-phosphate acyltransferase 1, mitochondrial (Gpam)
3. Transport: LPA(22:0/0:0) [Mitochondrial Outer Membrane] => LPA(22:0/0:0) [Endoplasmic Reticulum Membrane]
4. Octanoyl-CoA + LPA(22:0/0:0) => Coenzyme A + PA(22:0/8:0); enzyme: 1-acyl-sn-glycerol-3-phosphate acyltransferase beta (Agpat2)
5. Water + PA(22:0/8:0) => DG(22:0/8:0/0:0) + Phosphate; enzyme: Phosphatidate phosphatase LPIN1 (Lpin1)
6. Isohexadecanoyl-CoA + DG(22:0/8:0/0:0) => Coenzyme A + TG(22:0/8:0/i-16:0); enzyme: Diacylglycerol O-acyltransferase 1 (Dgat1)

Linked pathways:
Glycolysis via Dihydroxyacetone phosphate

Proteins:
Diacylglycerol O-acyltransferase 1 (Dgat1, Q9Z2A7); Glycerol-3-phosphate acyltransferase 1, mitochondrial (Gpam, Q61586); Phosphatidate phosphatase LPIN1 (Lpin1, Q91ZP3); 1-acyl-sn-glycerol-3-phosphate acyltransferase beta (Agpat2, Q8K3K7); Glycerol-3-phosphate dehydrogenase [NAD(+)], cytoplasmic (Gpd1, P13707)

Metabolites:
Coenzyme A; DG(22:0/8:0/0:0); Dihydroxyacetone phosphate; Docosanoyl-CoA; Glycerol 3-phosphate; Hydrogen Ion; Isohexadecanoyl-CoA; LPA(22:0/0:0); NAD; NADH; Octanoyl-CoA; PA(22:0/8:0); Phosphate; TG(22:0/8:0/i-16:0); Water

Pathway: De Novo Triacylglycerol Biosynthesis TG(22:0/8:0/i-16:0) (SMP0102593, PW103633)